Glycolysis / Gluconeogenesis in an organism or community that the file does not name
Subsystem of SRR9275364.asm1 (Gibbons-Lab/2021_microbiome_course_data), a genome-scale metabolic model of an organism or community that the file does not name. It holds 26 reactions and 29 genes.
The model file names no subsystems; reactions are grouped by the subsystem or pathway that their identifiers have in BiGG, VMH, KEGG or MetaCyc, so a group may be only a fragment of its pathway.

1. 6-phospho-beta-glucosidase (6PHBG), EC 3.2.1.86
   H2O + Salicin 6-phosphate <=> 2-(Hydroxymethyl)phenol + D-Glucose 6-phosphate  (cytosol)
   Genes: k141_0_97

2. Glucose-6-phosphate phosphatase (G6PP), EC 3.1.3.58, 3.1.3.9
   D-Glucose 6-phosphate + H2O => D-Glucose + Phosphate  (cytosol)
   Genes: k141_37_132 or k141_37_182 or k141_47_170

3. GalMr_2
   Alpha D-glucose <=> D-Glucose  (cytosol)

4. Hexokinase (D-glucose:ATP) (HEX1), EC 2.7.1.1, 2.7.1.2
   ATP + D-Glucose => ADP + D-Glucose 6-phosphate + H+  (cytosol)
   Genes: k141_13_38 or k141_13_40 or k141_21_17 or k141_37_182 or k141_56_8

5. Glucose-6-phosphate isomerase (PGI), EC 5.3.1.9
   D-Glucose 6-phosphate <=> D-Fructose 6-phosphate  (cytosol)
   Genes: k141_35_25

6. Glucose 6 phosphate isomerase (G6PI3), EC 5.3.1.9
   Beta D glucose 6 phosphate <=> D-Fructose 6-phosphate  (cytosol)
   Genes: k141_35_25

7. Glucose-6-phosphateisomerase,glycosome (PGI1c)
   Alpha-D-glucose 6 phosphate <=> D-Fructose 6-phosphate  (cytosol)
   Genes: k141_35_25

8. Alcohol dehydrogenase (ethanol, NADP) (ALCD2y), EC 1.1.1.1, 1.1.1.184, 1.1.1.2, 1.1.1.21, 1.1.1.71
   Ethanol + NADP+ <=> Acetaldehyde + H+ + NADPH  (cytosol)
   Genes: k141_47_112 or k141_60_97

9. Enolase (ENO), EC 4.2.1.11
   D-Glycerate 2-phosphate <=> H2O + Phosphoenolpyruvate  (cytosol)
   Genes: k141_53_30

10. Pyruvate kinase (PYK), EC 2.7.1.40
   ADP + H+ + Phosphoenolpyruvate => ATP + Pyruvate  (cytosol)
   Genes: k141_53_63

11. L-lactate dehydrogenase (LDH_L), EC 1.1.1.27
   L-Lactate + NAD+ <=> H+ + NADH + Pyruvate  (cytosol)
   Genes: k141_16_95

12. Pyruvate dehydrogenase (PDH), EC 1.2.1.51, 1.2.4.1, 1.8.1.4, 2.3.1.12
   CoA + NAD+ + Pyruvate => Acetyl-CoA + CO2 + NADH  (cytosol)
   Genes: k141_37_169

13. Phosphoenolpyruvate synthase (PPS), EC 2.7.9.2
   ATP + H2O + Pyruvate => AMP + 2 H+ + Phosphoenolpyruvate + Phosphate  (cytosol)
   Genes: k141_55_6

14. Fructose-bisphosphate aldolase (FBA), EC 4.1.2.13
   D-Fructose 1,6-bisphosphate <=> Dihydroxyacetone phosphate + Glyceraldehyde 3-phosphate  (cytosol)
   Genes: k141_0_73

15. Triose-phosphate isomerase (TPI), EC 5.3.1.1
   Dihydroxyacetone phosphate <=> Glyceraldehyde 3-phosphate  (cytosol)
   Genes: k141_37_30 or k141_37_31

16. Glyceraldehyde-3-phosphate dehydrogenase (GAPD), EC 1.2.1.12, 1.2.1.59
   Glyceraldehyde 3-phosphate + NAD+ + Phosphate <=> 3-Phospho-D-glyceroyl phosphate + H+ + NADH  (cytosol)
   Genes: k141_21_33

17. Glyceraldehyde-3-phosphate dehydrogenase (NAD(P)+) (phosphorylating) (GAPDi_nadp), EC 1.2.1.13, 1.2.1.59
   3-Phospho-D-glyceroyl phosphate + H+ + NADPH => Glyceraldehyde 3-phosphate + NADP+ + Phosphate  (cytosol)
   Genes: k141_21_33

18. Phosphoglycerate kinase (PGK), EC 2.7.2.3
   3-Phospho-D-glycerate + ATP <=> 3-Phospho-D-glyceroyl phosphate + ADP  (cytosol)
   Genes: k141_37_31

19. Fructose-bisphosphatase (FBP), EC 3.1.3.11
   D-Fructose 1,6-bisphosphate + H2O => D-Fructose 6-phosphate + Phosphate  (cytosol)
   Genes: k141_21_121 or k141_47_77

20. Glucose-1-phosphatase (G1PP), EC 3.1.3.10
   D-Glucose 1-phosphate + H2O => D-Glucose + Phosphate  (cytosol)
   Genes: k141_21_121 or k141_37_132

21. Glucose-1-phosphatase (G1PPpp), EC 3.1.3.10
   D-Glucose 1-phosphate + H2O => D-Glucose + Phosphate  (periplasm)
   Genes: k141_65_39

22. Glycine-cleavage complex (GCCc), EC 1.8.1.4
   Dihydrolipolprotein H2S2X + NAD+ => H+ + Lipoylprotein S2X + NADH  (cytosol)
   Genes: k141_13_18 or k141_37_169

23. Glucose-1-phosphate adenylyltransferase (GLGC), EC 2.7.7.27
   ATP + D-Glucose 1-phosphate + H+ => ADPglucose + Diphosphate  (cytosol)
   Genes: k141_53_103

24. Phosphoglycerate mutase (PGM), EC 5.4.2.1, 5.4.2.11, 5.4.2.12
   D-Glycerate 2-phosphate <=> 3-Phospho-D-glycerate  (cytosol)
   Genes: k141_53_84 or k141_57_122

25. 1,4-alpha-glucan branching enzyme (glycogen -> bglycogen) (GLBRAN2), EC 2.4.1.18
   Glycogen C6H10O5 => Branching glycogen  (cytosol)
   Genes: k141_53_52

26. Glycogen debranching enzyme (bglycogen -> glycogen) (GLDBRAN2), EC 2.4.1.18
   Branching glycogen => Glycogen C6H10O5  (cytosol)
   Genes: k141_53_68

Genes: k141_0_97, k141_47_112, k141_60_97, k141_53_30, k141_0_73, k141_21_121, k141_47_77, k141_37_132, k141_65_39, k141_35_25, k141_37_182, k141_47_170, k141_21_33, k141_13_18, k141_37_169, k141_53_52, k141_53_68, k141_53_103, k141_13_38, k141_13_40, k141_21_17, k141_56_8, k141_16_95, k141_37_31, k141_53_84, k141_57_122, k141_55_6, k141_53_63, k141_37_30